Cysteine Metabolism in an organism or community that the file does not name
Subsystem of SRR9205709.asm1 (Gibbons-Lab/2021_microbiome_course_data), a genome-scale metabolic model of an organism or community that the file does not name. It holds 17 reactions and 29 genes.
The model file names no subsystems; reactions are grouped by the subsystem or pathway that their identifiers have in BiGG, VMH, KEGG or MetaCyc, so a group may be only a fragment of its pathway.

reaction | equation | compartment | EC | gene rule | PMID
3SALATAi: 3-sulfino-alanine transaminase (irreversible) | 3-Sulfino-L-alanine + 2-Oxoglutarate + H+ ⇌ 3-Sulfinopyruvate + L-Glutamate | cytosol | 2.6.1.1 | k141_36_154 or k141_83_6 | -
AMPTASECG: Alanyl aminopeptidase (cys-gly) | Cys Gly + H2O → L-Cysteine + Glycine | cytosol | 3.4.11.1, 3.4.11.2, 3.4.11.23, 3.4.13.-, 3.4.13.18 | k141_32_74 or k141_57_131 or k141_91_120 or (k141_18_54 and k141_38_124) | -
CYSDS: Cysteine Desulfhydrase | L-Cysteine + H2O → Hydrogen sulfide + Ammonium + Pyruvate | cytosol | 4.4.1.1, 4.4.1.28, 4.4.1.8 | k141_105_56 or k141_36_46 or k141_45_78 or k141_57_15 or k141_98_15 | -
CYSS: Cysteine synthase | O-Acetyl-L-serine + Hydrogen sulfide → Acetate + L-Cysteine + H+ | cytosol | 2.5.1.47, 2.5.1.65 | k141_4_120 or k141_67_9 or k141_98_15 | -
CYSDSF: Cysteine desulfurase | L-Cysteine ⇌ L-Alanine + Sulfur | cytosol | - | k141_14_61 | -
CYSTA: Cysteine transaminase | 2-Oxoglutarate + L-Cysteine → L-Glutamate + Mercaptopyruvate | cytosol | 2.6.1.1, 2.6.1.3 | k141_36_154 or k141_62_227 or k141_83_6 | -
CYSS_2: Cysteine synthase | O-Acetyl-L-serine + Hydrogen sulfide → Acetate + L-Cysteine + H+ | cytosol | 2.5.1.47, 2.5.1.65 | k141_4_120 | -
ASPA2 | 3-Sulfino-L-alanine + 2-Oxoglutarate + H+ → 3-Sulfinopyruvate + L-Glutamate | cytosol | - | k141_83_6 | -
SADT2: Sulfate adenyltransferase | ATP + GTP + H2O + Sulfate → Adenosine 5'-phosphosulfate + GDP + Phosphate + Diphosphate | cytosol | 2.7.7.4 | k141_29_74 and k141_29_75 | -
ADSK: Adenylyl-sulfate kinase | Adenosine 5'-phosphosulfate + ATP → ADP + H+ + 3'-Phosphoadenylyl sulfate | cytosol | 2.7.1.25 | k141_29_73 or k141_29_75 or (k141_29_74 and k141_29_75) | -
PAPSR: Phosphoadenylyl-sulfate reductase (thioredoxin) | 3'-Phosphoadenylyl sulfate + Reduced thioredoxin → 2 H+ + Adenosine 3',5'-bisphosphate + Sulfite + Oxidized thioredoxin | cytosol | 1.8.4.8 | k141_114_46 or k141_98_120 or k141_98_218 | -
BPNT: 3',5'-bisphosphate nucleotidase | H2O + Adenosine 3',5'-bisphosphate → AMP + Phosphate | cytosol | 3.1.3.7, 3.1.3.97 | k141_29_71 | -
SULR: Sulfite reductase (NADPH2) | 5 H+ + 3 NADPH + Sulfite → 3 H2O + Hydrogen sulfide + 3 NADP+ | cytosol | 1.8.1.2 | k141_24_17 or k141_32_129 | -
SERAT: Serine O-acetyltransferase | Acetyl-CoA + L-Serine ⇌ O-Acetyl-L-serine + CoA | cytosol | 2.3.1.30 | k141_29_51 or k141_38_242 or k141_90_15 | -
AHSERL4: Cysteine synthase  Thiosulfate | O-Acetyl-L-serine + Reduced thioredoxin + Thiosulfate → Acetate + L-Cysteine + H+ + Sulfite + Oxidized thioredoxin | cytosol | 2.5.1.47, 2.5.1.49, 4.2.99.8 | k141_4_120 or k141_98_15 | -
SLCYSS: O-acetyl-L-serine sulfhydrylase | O-Acetyl-L-serine + Thiosulfate → Acetate + S-Sulfo-L-cysteine | cytosol | 2.5.1.47 | k141_118_4 or k141_4_120 | -
SCYSSL: S-sulfo-L-cysteine sulfite lyase | 2 Reduced glutathione + S-Sulfo-L-cysteine → L-Cysteine + Oxidized glutathione + H+ + Sulfite | cytosol | - | - | -

Genes: k141_36_154, k141_83_6, k141_29_73, k141_29_75, k141_29_74, k141_4_120, k141_98_15, k141_32_74, k141_57_131, k141_91_120, k141_18_54, k141_38_124, k141_29_71, k141_105_56, k141_36_46, k141_45_78, k141_57_15, k141_14_61, k141_67_9, k141_62_227, k141_114_46, k141_98_120, k141_98_218, k141_29_51, k141_38_242, k141_90_15, k141_118_4, k141_24_17, k141_32_129